Terpenoid backbone biosynthesis - Anaplasma marginale St. Maries
KEGG pathway ama00900
Organism: Anaplasma marginale St. Maries (Prokaryotes > Bacteria > Alphaproteobacteria > Anaplasma)
Derived from the reference map by orthology, which does not show that the pathway is active here.
Class: Metabolism > Metabolism of terpenoids and polyketides

C5 isoprenoid biosynthesis, non-mevalonate pathway (module M00096, partly present)
Step 1: D-Glyceraldehyde 3-phosphate + Pyruvate <=> 1-Deoxy-D-xylulose 5-phosphate. Reaction R05636. No gene is listed for this step.
Step 2: 1-Deoxy-D-xylulose 5-phosphate => 2-C-Methyl-D-erythritol 4-phosphate. 2-C-Methyl-D-erythritol 4-phosphate + NADP+ <=> 1-Deoxy-D-xylulose 5-phosphate + NADPH + H+ (R05688, EC 1.1.1.267). Catalysed by 1-deoxy-D-xylulose-5-phosphate reductoisomerase: dxr (AM743).
Step 3: 2-C-Methyl-D-erythritol 4-phosphate => 4-(Cytidine 5'-diphospho)-2-C-methyl-D-erythritol. 2-C-Methyl-D-erythritol 4-phosphate + CTP <=> 4-(Cytidine 5'-diphospho)-2-C-methyl-D-erythritol + Diphosphate (R05633, EC 2.7.7.60). Catalysed by 2-C-methyl-D-erythritol 4-phosphate cytidylyltransferase: ispD (AM1357).
Step 4: 4-(Cytidine 5'-diphospho)-2-C-methyl-D-erythritol => 2-Phospho-4-(cytidine 5'-diphospho)-2-C-methyl-D-erythritol. 4-(Cytidine 5'-diphospho)-2-C-methyl-D-erythritol + ATP <=> 2-Phospho-4-(cytidine 5'-diphospho)-2-C-methyl-D-erythritol + ADP (R05634, EC 2.7.1.148). Catalysed by 4-diphosphocytidyl-2-C-methyl-D-erythritol kinase: ispE (AM493).
Step 5: 2-Phospho-4-(cytidine 5'-diphospho)-2-C-methyl-D-erythritol => 2-C-Methyl-D-erythritol 2,4-cyclodiphosphate. 2-Phospho-4-(cytidine 5'-diphospho)-2-C-methyl-D-erythritol <=> 2-C-Methyl-D-erythritol 2,4-cyclodiphosphate + CMP (R05637, EC 4.6.1.12). Catalysed by 2-C-methyl-D-erythritol 2,4-cyclodiphosphate synthase: ispF (AM1356).
Step 6: 2-C-Methyl-D-erythritol 2,4-cyclodiphosphate => 1-Hydroxy-2-methyl-2-butenyl 4-diphosphate. 2-C-Methyl-D-erythritol 2,4-cyclodiphosphate + 2 Reduced ferredoxin <=> 1-Hydroxy-2-methyl-2-butenyl 4-diphosphate + H2O + 2 Oxidized ferredoxin (R08689, EC 1.17.7.1). Catalysed by (E)-4-hydroxy-3-methylbut-2-enyl-diphosphate synthase: gcpE (AM741). Alternatively: 1-Hydroxy-2-methyl-2-butenyl 4-diphosphate + H2O + Oxidized flavodoxin <=> 2-C-Methyl-D-erythritol 2,4-cyclodiphosphate + Reduced flavodoxin (R10859, EC 1.17.7.3). Catalysed by (E)-4-hydroxy-3-methylbut-2-enyl-diphosphate synthase: gcpE.
Step 7: 1-Hydroxy-2-methyl-2-butenyl 4-diphosphate => Isopentenyl diphosphate. 1-Hydroxy-2-methyl-2-butenyl 4-diphosphate + 2 Reduced ferredoxin + 2 H+ <=> Isopentenyl diphosphate + 2 Oxidized ferredoxin + H2O (R05884, EC 1.17.7.4). Catalysed by 4-hydroxy-3-methylbut-2-en-1-yl diphosphate reductase: lytB (AM804).
Step 8: Isopentenyl diphosphate <=> Dimethylallyl diphosphate. Reaction R01123. No gene is listed for this step.

C10-C20 isoprenoid biosynthesis, bacteria (module M00364, partly present)
Step 1: Dimethylallyl diphosphate + Isopentenyl diphosphate => Geranyl diphosphate. Dimethylallyl diphosphate + Isopentenyl diphosphate <=> Diphosphate + Geranyl diphosphate (R01658, EC 2.5.1.1). Catalysed by farnesyl diphosphate synthase: ispA (AM861).
Step 2: Geranyl diphosphate + Isopentenyl diphosphate => trans,trans-Farnesyl diphosphate. Geranyl diphosphate + Isopentenyl diphosphate <=> Diphosphate + trans,trans-Farnesyl diphosphate (R02003, EC 2.5.1.10). Catalysed by farnesyl diphosphate synthase: ispA.
Step 3: trans,trans-Farnesyl diphosphate + Isopentenyl diphosphate => Geranylgeranyl diphosphate. Reaction R02061. No gene is listed for this step.

Further reactions
* trans-Anhydromevalonate 5-phosphate => Isopentenyl phosphate. trans-Anhydromevalonate 5-phosphate <=> Isopentenyl phosphate + CO2 (R12895, EC 4.1.1.126). Catalysed by flavin prenyltransferase: ubiX (AM645).
* 1-Hydroxy-2-methyl-2-butenyl 4-diphosphate => Dimethylallyl diphosphate. Dimethylallyl diphosphate + 2 Oxidized ferredoxin + H2O <=> 1-Hydroxy-2-methyl-2-butenyl 4-diphosphate + 2 Reduced ferredoxin + 2 H+ (R08210, EC 1.17.7.4). Catalysed by 4-hydroxy-3-methylbut-2-en-1-yl diphosphate reductase: lytB.
* trans,trans-Farnesyl diphosphate => di-trans,poly-cis-Undecaprenyl diphosphate. trans,trans-Farnesyl diphosphate + 8 Isopentenyl diphosphate <=> di-trans,poly-cis-Undecaprenyl diphosphate + 8 Diphosphate (R06447, EC 2.5.1.31). Catalysed by undecaprenyl diphosphate synthase: uppS (AM131).
* trans,trans-Farnesyl diphosphate => all-trans-Octaprenyl diphosphate. trans,trans-Farnesyl diphosphate + 5 Isopentenyl diphosphate <=> all-trans-Octaprenyl diphosphate + 5 Diphosphate (R09248, EC 2.5.1.90). Catalysed by octaprenyl-diphosphate synthase: ispB (AM1208).
